Biosynthesis of amino acids - Halorubrum sp. 2020YC2
KEGG pathway hazz01230
Organism: Halorubrum sp. 2020YC2 (Prokaryotes > Archaea > Methanobacteriota > Halorubrum)
Genes are placed on KEGG's reference pathway by orthology. The organism may not use every step.
Class: Pathway map

This map presents a modular architecture of the biosynthesis pathways of twenty amino acids, which may be viewed as consisting of the core part and its extensions. The core part is the KEGG module for conversion of three-carbon compounds from glyceraldehyde-3P to pyruvate, together with the pathways around serine and glycine. This KEGG module is the most conserved one in the KEGG MODULE database and is found in almost all the completely sequenced genomes. The extensions are the pathways containing the reaction modules RM001, RM033, RM032, and RM002 for biosynthesis of branched-chain amino acids (left) and basic amino acids (bottom), and the pathways for biosynthesis of histidine and aromatic amino acids (top right). It is interesting to note that the so-called essential amino acids that cannot be synthesized in human and other organisms generally appear in these extensions. Furthermore, the bottom extension of basic amino acids appears to be most divergent containing multiple pathways for lysine biosynthesis and multiple gene sets for arginine biosynthesis.

Valine/isoleucine biosynthesis, pyruvate => valine / 2-oxobutanoate => isoleucine (module M00019, complete in this genome):
Step 1: Pyruvate => (S)-2-Acetolactate. (S)-2-Acetolactate + CO2 <=> 2 Pyruvate (R00226, EC 2.2.1.6). Catalysed by acetolactate synthase I/II/III large subunit: ilvB (KI388_03680), KI388_06905; acetolactate synthase I/III small subunit: ilvN (KI388_03685).
Step 2: (S)-2-Acetolactate <=> 3-Hydroxy-3-methyl-2-oxobutanoic acid (R05071, EC 1.1.1.86). Catalysed by ketol-acid reductoisomerase: ilvC (KI388_03690).
Step 3: 3-Hydroxy-3-methyl-2-oxobutanoic acid => (R)-2,3-Dihydroxy-3-methylbutanoate. (R)-2,3-Dihydroxy-3-methylbutanoate + NADP+ <=> 3-Hydroxy-3-methyl-2-oxobutanoic acid + NADPH + H+ (R04440, EC 1.1.1.86). Catalysed by ketol-acid reductoisomerase: ilvC.
  Alternative to steps 2-3: (S)-2-Acetolactate => (R)-2,3-Dihydroxy-3-methylbutanoate. (R)-2,3-Dihydroxy-3-methylbutanoate + NADP+ <=> (S)-2-Acetolactate + NADPH + H+ (R04439, EC 1.1.1.86). Catalysed by ketol-acid reductoisomerase: ilvC.
Step 4: (R)-2,3-Dihydroxy-3-methylbutanoate => 3-Methyl-2-oxobutanoic acid. (R)-2,3-Dihydroxy-3-methylbutanoate <=> 3-Methyl-2-oxobutanoic acid + H2O (R04441, EC 4.2.1.9). Catalysed by dihydroxy-acid dehydratase: ilvD (KI388_05400).
Step 5: 3-Methyl-2-oxobutanoic acid <=> L-Valine. L-Valine + 2-Oxoglutarate <=> 3-Methyl-2-oxobutanoic acid + L-Glutamate (R01214, EC 2.6.1.42). Catalysed by branched-chain amino acid aminotransferase: KI388_01315, KI388_14765.
Step 6: New starting compound: 2-Oxobutanoate => (S)-2-Aceto-2-hydroxybutanoate. Pyruvate + 2-Oxobutanoate <=> (S)-2-Aceto-2-hydroxybutanoate + CO2 (R08648, EC 2.2.1.6). Catalysed by acetolactate synthase I/II/III large subunit: ilvB, KI388_06905; acetolactate synthase I/III small subunit: ilvN.
Step 7: (S)-2-Aceto-2-hydroxybutanoate <=> (R)-3-Hydroxy-3-methyl-2-oxopentanoate (R05069, EC 1.1.1.86). Catalysed by ketol-acid reductoisomerase: ilvC.
Step 8: (R)-3-Hydroxy-3-methyl-2-oxopentanoate => (R)-2,3-Dihydroxy-3-methylpentanoate. (R)-2,3-Dihydroxy-3-methylpentanoate + NADP+ <=> (R)-3-Hydroxy-3-methyl-2-oxopentanoate + NADPH + H+ (R05068, EC 1.1.1.86). Catalysed by ketol-acid reductoisomerase: ilvC.
Step 9: (R)-2,3-Dihydroxy-3-methylpentanoate => (S)-3-Methyl-2-oxopentanoic acid. (R)-2,3-Dihydroxy-3-methylpentanoate <=> (S)-3-Methyl-2-oxopentanoic acid + H2O (R05070, EC 4.2.1.9). Catalysed by dihydroxy-acid dehydratase: ilvD.
Step 10: (S)-3-Methyl-2-oxopentanoic acid <=> L-Isoleucine. L-Isoleucine + 2-Oxoglutarate <=> (S)-3-Methyl-2-oxopentanoic acid + L-Glutamate (R02199, EC 2.6.1.42). Catalysed by branched-chain amino acid aminotransferase: KI388_01315, KI388_14765.

Histidine biosynthesis, PRPP => histidine (module M00026, complete in this genome):
Step 1: 5-Phospho-alpha-D-ribose 1-diphosphate => 1-(5-Phospho-D-ribosyl)-ATP. 1-(5-Phospho-D-ribosyl)-ATP + Diphosphate <=> ATP + 5-Phospho-alpha-D-ribose 1-diphosphate (R01071, EC 2.4.2.17). Catalysed by ATP phosphoribosyltransferase: KI388_12990.
Step 2: 1-(5-Phospho-D-ribosyl)-ATP => Phosphoribosyl-AMP. 1-(5-Phospho-D-ribosyl)-ATP + H2O <=> Phosphoribosyl-AMP + Diphosphate (R04035, EC 3.6.1.31). Catalysed by phosphoribosyl-ATP pyrophosphohydrolase: hisE (KI388_14965).
Step 3: Phosphoribosyl-AMP => 5-(5-Phospho-D-ribosylaminoformimino)-1-(5-phosphoribosyl)-imidazole-4-carboxamide. Phosphoribosyl-AMP + H2O <=> 5-(5-Phospho-D-ribosylaminoformimino)-1-(5-phosphoribosyl)-imidazole-4-carboxamide (R04037, EC 3.5.4.19). Catalysed by phosphoribosyl-AMP cyclohydrolase: hisI (KI388_09745).
Step 4: 5-(5-Phospho-D-ribosylaminoformimino)-1-(5-phosphoribosyl)-imidazole-4-carboxamide <=> N-(5'-Phospho-D-1'-ribulosylformimino)-5-amino-1-(5''-phospho-D-ribosyl)-4-imidazolecarboxamide (R04640, EC 5.3.1.16). Catalysed by phosphoribosylformimino-5-aminoimidazole carboxamide ribotide isomerase: KI388_13195.
Step 5: N-(5'-Phospho-D-1'-ribulosylformimino)-5-amino-1-(5''-phospho-D-ribosyl)-4-imidazolecarboxamide => D-erythro-1-(Imidazol-4-yl)glycerol 3-phosphate. N-(5'-Phospho-D-1'-ribulosylformimino)-5-amino-1-(5''-phospho-D-ribosyl)-4-imidazolecarboxamide + L-Glutamine <=> D-erythro-1-(Imidazol-4-yl)glycerol 3-phosphate + 1-(5'-Phosphoribosyl)-5-amino-4-imidazolecarboxamide + L-Glutamate (R04558, EC 4.3.2.10). Catalysed by imidazole glycerol-phosphate synthase subunit HisF: hisF (KI388_01265); imidazole glycerol-phosphate synthase subunit HisH: hisH (KI388_15025).
Step 6: D-erythro-1-(Imidazol-4-yl)glycerol 3-phosphate => 3-(Imidazol-4-yl)-2-oxopropyl phosphate. D-erythro-1-(Imidazol-4-yl)glycerol 3-phosphate <=> 3-(Imidazol-4-yl)-2-oxopropyl phosphate + H2O (R03457, EC 4.2.1.19). Catalysed by imidazoleglycerol-phosphate dehydratase: hisB (KI388_13190).
Step 7: 3-(Imidazol-4-yl)-2-oxopropyl phosphate => L-Histidinol phosphate. L-Histidinol phosphate + 2-Oxoglutarate <=> 3-(Imidazol-4-yl)-2-oxopropyl phosphate + L-Glutamate (R03243, EC 2.6.1.9). Catalysed by histidinol-phosphate aminotransferase: KI388_05095.
Step 8: L-Histidinol phosphate => L-Histidinol. L-Histidinol phosphate + H2O <=> L-Histidinol + Orthophosphate (R03013, EC 3.1.3.15). Catalysed by histidinol-phosphatase (PHP family): KI388_05950.
Step 9: L-Histidinol => L-Histidinal. L-Histidinol + NAD+ <=> L-Histidinal + NADH + H+ (R03012, EC 1.1.1.23). Catalysed by histidinol dehydrogenase: hisD (KI388_12105).
Step 10: L-Histidinal => L-Histidine. L-Histidinal + H2O + NAD+ <=> L-Histidine + NADH + H+ (R01163, EC 1.1.1.23). Catalysed by histidinol dehydrogenase: hisD.

Glycolysis, core module involving three-carbon compounds (module M00002, complete in this genome):
Step 1: Glycerone phosphate <=> D-Glyceraldehyde 3-phosphate. D-Glyceraldehyde 3-phosphate <=> Glycerone phosphate (R01015, EC 5.3.1.1). Catalysed by triosephosphate isomerase (TIM): tpiA (KI388_01965).
Step 2: D-Glyceraldehyde 3-phosphate <=> 3-Phospho-D-glyceroyl phosphate. D-Glyceraldehyde 3-phosphate + Orthophosphate + NAD+ <=> 3-Phospho-D-glyceroyl phosphate + NADH + H+ (R01061, EC 1.2.1.12, 1.2.1.59). Catalysed by glyceraldehyde 3-phosphate dehydrogenase (phosphorylating): gap (KI388_12485); glyceraldehyde-3-phosphate dehydrogenase (NAD(P)+) (phosphorylating): KI388_07820. Alternatively: D-Glyceraldehyde 3-phosphate + Orthophosphate + NADP+ <=> 3-Phospho-D-glyceroyl phosphate + NADPH + H+ (R01063, EC 1.2.1.59). Catalysed by glyceraldehyde-3-phosphate dehydrogenase (NAD(P)+) (phosphorylating): KI388_07820.
Step 3: 3-Phospho-D-glyceroyl phosphate <=> 3-Phospho-D-glycerate. ATP + 3-Phospho-D-glycerate <=> ADP + 3-Phospho-D-glyceroyl phosphate (R01512, EC 2.7.2.3). Catalysed by phosphoglycerate kinase: KI388_12480.
Step 4: 3-Phospho-D-glycerate <=> 2-Phospho-D-glycerate. 2-Phospho-D-glycerate <=> 3-Phospho-D-glycerate (R01518, EC 5.4.2.12). Catalysed by 2,3-bisphosphoglycerate-independent phosphoglycerate mutase: gpmI (KI388_07875).
Step 5: 2-Phospho-D-glycerate <=> Phosphoenolpyruvate. 2-Phospho-D-glycerate <=> Phosphoenolpyruvate + H2O (R00658, EC 4.2.1.11). Catalysed by enolase 1/2/3: eno (KI388_08760).
Step 6: Phosphoenolpyruvate => Pyruvate. ATP + Pyruvate <=> ADP + Phosphoenolpyruvate (R00200, EC 2.7.1.40). Catalysed by pyruvate kinase: pyk (KI388_01410).

Tryptophan biosynthesis, chorismate => tryptophan (module M00023, complete in this genome):
Step 1: Chorismate => Anthranilate. Chorismate + Ammonia <=> Anthranilate + Pyruvate + H2O (R00985, EC 4.1.3.27). Catalysed by anthranilate synthase component I: KI388_01325, trpE (KI388_03940); anthranilate synthase component II: KI388_01320, KI388_03945. Alternatively: Chorismate + L-Glutamine <=> Anthranilate + Pyruvate + L-Glutamate (R00986, EC 4.1.3.27). Catalysed by anthranilate synthase component I: KI388_01325, trpE; anthranilate synthase component II: KI388_01320, KI388_03945.
Step 2: Anthranilate => N-(5-Phospho-D-ribosyl)anthranilate. N-(5-Phospho-D-ribosyl)anthranilate + Diphosphate <=> Anthranilate + 5-Phospho-alpha-D-ribose 1-diphosphate (R01073, EC 2.4.2.18). Catalysed by anthranilate phosphoribosyltransferase: trpD (KI388_03930), KI388_14245.
Step 3: N-(5-Phospho-D-ribosyl)anthranilate <=> 1-(2-Carboxyphenylamino)-1-deoxy-D-ribulose 5-phosphate (R03509, EC 5.3.1.24). Catalysed by phosphoribosylanthranilate isomerase: KI388_03935.
Step 4: 1-(2-Carboxyphenylamino)-1-deoxy-D-ribulose 5-phosphate => Indoleglycerol phosphate. 1-(2-Carboxyphenylamino)-1-deoxy-D-ribulose 5-phosphate <=> Indoleglycerol phosphate + CO2 + H2O (R03508, EC 4.1.1.48). Catalysed by indole-3-glycerol phosphate synthase: KI388_05350.
Step 5: Indoleglycerol phosphate => L-Tryptophan. L-Serine + Indoleglycerol phosphate <=> L-Tryptophan + D-Glyceraldehyde 3-phosphate + H2O (R02722, EC 4.2.1.20). Catalysed by tryptophan synthase alpha chain: KI388_05340; tryptophan synthase beta chain: trpB (KI388_05345).

Threonine biosynthesis, aspartate => homoserine => threonine (module M00018, complete in this genome):
Step 1: L-Aspartate => 4-Phospho-L-aspartate. ATP + L-Aspartate <=> ADP + 4-Phospho-L-aspartate (R00480, EC 2.7.2.4). Catalysed by aspartate kinase: KI388_13530.
Step 2: 4-Phospho-L-aspartate => L-Aspartate 4-semialdehyde. L-Aspartate 4-semialdehyde + Orthophosphate + NADP+ <=> 4-Phospho-L-aspartate + NADPH + H+ (R02291, EC 1.2.1.11). Catalysed by aspartate-semialdehyde dehydrogenase: asd (KI388_08440).
Step 3: L-Aspartate 4-semialdehyde => L-Homoserine. L-Homoserine + NAD+ <=> L-Aspartate 4-semialdehyde + NADH + H+ (R01773, EC 1.1.1.3). Catalysed by homoserine dehydrogenase: KI388_14410. Alternatively: L-Homoserine + NADP+ <=> L-Aspartate 4-semialdehyde + NADPH + H+ (R01775, EC 1.1.1.3). Catalysed by homoserine dehydrogenase: KI388_14410.
Step 4: L-Homoserine => O-Phospho-L-homoserine. ATP + L-Homoserine <=> ADP + O-Phospho-L-homoserine (R01771, EC 2.7.1.39). Catalysed by homoserine kinase: KI388_09235.
Step 5: O-Phospho-L-homoserine => L-Threonine. O-Phospho-L-homoserine + H2O <=> L-Threonine + Orthophosphate (R01466, EC 4.2.3.1). Catalysed by threonine synthase: KI388_00265, KI388_06305, KI388_08930, KI388_13420.

Ornithine biosynthesis, mediated by LysW, glutamate => ornithine (module M00763, complete in this genome):
Step 1: L-Glutamate => LysW-L-glutamate. L-Glutamate + alpha-Aminoadipate carrier protein LysW + ATP <=> LysW-L-glutamate + ADP + Orthophosphate (R10929, EC 6.3.2.60). Catalysed by glutamate---[amino group carrier protein] ligase: lysX (KI388_13080).
Step 2: LysW-L-glutamate => LysW-L-glutamyl 5-phosphate. LysW-L-glutamate + ATP <=> LysW-L-glutamyl 5-phosphate + ADP (R10930, EC 2.7.2.19). Catalysed by [amino group carrier protein]-L-2-aminoadipate/L-glutamate 6-kinase: KI388_13090.
Step 3: LysW-L-glutamyl 5-phosphate => LysW-L-glutamate 5-semialdehyde. LysW-L-glutamyl 5-phosphate + NADPH + H+ <=> LysW-L-glutamate 5-semialdehyde + NADP+ + Orthophosphate (R10931, EC 1.2.1.106). Catalysed by [amino group carrier protein]-6-phospho-L-2-aminoadipate/5-phospho-L-glutamate reductase: argC (KI388_13085).
Step 4: LysW-L-glutamate 5-semialdehyde => LysW-L-ornithine. LysW-L-glutamate 5-semialdehyde + L-Glutamate <=> LysW-L-ornithine + 2-Oxoglutarate (R10932, EC 2.6.1.-). Catalysed by [amino-group carrier protein]-gamma-(L-lysyl/L-ornithyl)-L-glutamate aminotransferase: KI388_13095.
Step 5: LysW-L-ornithine => L-Ornithine. LysW-L-ornithine + H2O <=> L-Ornithine + alpha-Aminoadipate carrier protein LysW (R10933, EC 3.5.1.132). Catalysed by [amino group carrier protein]-lysine/ornithine hydrolase: KI388_13100.

Isoleucine biosynthesis, pyruvate => 2-oxobutanoate (module M00535, complete in this genome):
Step 1: Pyruvate => (R)-2-Methylmalate. Acetyl-CoA + Pyruvate + H2O <=> (R)-2-Methylmalate + CoA (R07399, EC 2.3.3.21). Catalysed by (R)-citramalate synthase: KI388_15095.
Step 2: (R)-2-Methylmalate => 2-Methylmaleate. (R)-2-Methylmalate <=> 2-Methylmaleate + H2O (R03896, EC 4.2.1.35). Catalysed by 3-isopropylmalate/(R)-2-methylmalate dehydratase large subunit: leuC (KI388_03695); 3-isopropylmalate/(R)-2-methylmalate dehydratase small subunit: leuD (KI388_03700).
Step 3: 2-Methylmaleate => D-erythro-3-Methylmalate. 2-Methylmaleate + H2O <=> D-erythro-3-Methylmalate (R03898, EC 4.2.1.35). Catalysed by 3-isopropylmalate/(R)-2-methylmalate dehydratase large subunit: leuC; 3-isopropylmalate/(R)-2-methylmalate dehydratase small subunit: leuD.
Step 4: D-erythro-3-Methylmalate => 2-Oxobutanoate. 2-Oxobutanoate + CO2 + NADH + H+ <=> D-erythro-3-Methylmalate + NAD+ (R00994, EC 1.1.1.85). Catalysed by 3-isopropylmalate dehydrogenase: KI388_03705.

Citrate cycle, first carbon oxidation, oxaloacetate => 2-oxoglutarate (module M00010, complete in this genome):
Step 1: Oxaloacetate + Acetyl-CoA => Citrate. Citrate + CoA <=> Acetyl-CoA + H2O + Oxaloacetate (R00351, EC 2.3.3.5). Catalysed by 2-methylcitrate synthase: KI388_02300.
Step 2: Citrate => Isocitrate. Citrate <=> cis-Aconitate + H2O (R01325, EC 4.2.1.3). Catalysed by aconitate hydratase A / 2-methylisocitrate dehydratase: KI388_14205. Then: Isocitrate <=> cis-Aconitate + H2O (R01900, EC 4.2.1.3). Catalysed by aconitate hydratase A / 2-methylisocitrate dehydratase: KI388_14205. Alternatively: Citrate <=> Isocitrate (R01324, EC 4.2.1.3). Catalysed by aconitate hydratase A / 2-methylisocitrate dehydratase: KI388_14205.
Step 3: Isocitrate => 2-Oxoglutarate. Isocitrate + NADP+ <=> Oxalosuccinate + NADPH + H+ (R01899, EC 1.1.1.42). Catalysed by isocitrate dehydrogenase: icd (KI388_11505). Then: Oxalosuccinate <=> 2-Oxoglutarate + CO2 (R00268, EC 1.1.1.42). Catalysed by isocitrate dehydrogenase: icd. Alternatively: Isocitrate + NADP+ <=> 2-Oxoglutarate + CO2 + NADPH + H+ (R00267, EC 1.1.1.42). Catalysed by isocitrate dehydrogenase: icd.

Proline biosynthesis, glutamate => proline (module M00015, complete in this genome):
Step 1: L-Glutamate => L-Glutamyl 5-phosphate. ATP + L-Glutamate <=> ADP + L-Glutamyl 5-phosphate (R00239, EC 2.7.2.11). Catalysed by glutamate 5-kinase: proB (KI388_05485).
Step 2: L-Glutamyl 5-phosphate => L-Glutamate 5-semialdehyde. L-Glutamate 5-semialdehyde + Orthophosphate + NADP+ <=> L-Glutamyl 5-phosphate + NADPH + H+ (R03313, EC 1.2.1.41). Catalysed by glutamate-5-semialdehyde dehydrogenase: KI388_05490.
Step 3: L-Glutamate 5-semialdehyde => (S)-1-Pyrroline-5-carboxylate. L-Glutamate 5-semialdehyde <=> (S)-1-Pyrroline-5-carboxylate + H2O (R03314). Non-enzymatic.
Step 4: (S)-1-Pyrroline-5-carboxylate => L-Proline. L-Proline + NADP+ <=> (S)-1-Pyrroline-5-carboxylate + NADPH + H+ (R01251, EC 1.5.1.2). Catalysed by pyrroline-5-carboxylate reductase: proC (KI388_05480).

Arginine biosynthesis, ornithine => arginine (module M00844, complete in this genome):
Step 1: Carbamoyl phosphate + L-Ornithine => L-Citrulline. Carbamoyl phosphate + L-Ornithine <=> Orthophosphate + L-Citrulline (R01398, EC 2.1.3.3). Catalysed by ornithine carbamoyltransferase: argF (KI388_13105).
Step 2: L-Citrulline + L-Aspartate => N-(L-Arginino)succinate. ATP + L-Citrulline + L-Aspartate <=> AMP + Diphosphate + N-(L-Arginino)succinate (R01954, EC 6.3.4.5). Catalysed by argininosuccinate synthase: KI388_13065.
Step 3: N-(L-Arginino)succinate => L-Arginine + Fumarate. N-(L-Arginino)succinate <=> Fumarate + L-Arginine (R01086, EC 4.3.2.1). Catalysed by argininosuccinate lyase: argH (KI388_13070).

Lysine biosynthesis, succinyl-DAP pathway, aspartate => lysine (module M00016, partly present):
Step 1: L-Aspartate => 4-Phospho-L-aspartate. Reaction R00480 (KI388_13530), as in step 1 of module M00018.
Step 2: 4-Phospho-L-aspartate => L-Aspartate 4-semialdehyde. Reaction R02291 (asd), as in step 2 of module M00018.
Step 3: L-Aspartate 4-semialdehyde => (2S,4S)-4-Hydroxy-2,3,4,5-tetrahydrodipicolinate. L-Aspartate 4-semialdehyde + Pyruvate <=> (2S,4S)-4-Hydroxy-2,3,4,5-tetrahydrodipicolinate + H2O (R10147, EC 4.3.3.7). Catalysed by 4-hydroxy-tetrahydrodipicolinate synthase: dapA (KI388_02170).
Step 4: (2S,4S)-4-Hydroxy-2,3,4,5-tetrahydrodipicolinate => 2,3,4,5-Tetrahydrodipicolinate. 2,3,4,5-Tetrahydrodipicolinate + NAD+ + H2O <=> (2S,4S)-4-Hydroxy-2,3,4,5-tetrahydrodipicolinate + NADH + H+ (R04198, EC 1.17.1.8). Catalysed by 4-hydroxy-tetrahydrodipicolinate reductase: dapB (KI388_02165). Alternatively: 2,3,4,5-Tetrahydrodipicolinate + NADP+ + H2O <=> (2S,4S)-4-Hydroxy-2,3,4,5-tetrahydrodipicolinate + NADPH + H+ (R04199, EC 1.17.1.8). Catalysed by 4-hydroxy-tetrahydrodipicolinate reductase: dapB.
Step 5: 2,3,4,5-Tetrahydrodipicolinate => N-Succinyl-2-L-amino-6-oxoheptanedioate. Succinyl-CoA + 2,3,4,5-Tetrahydrodipicolinate + H2O <=> CoA + N-Succinyl-2-L-amino-6-oxoheptanedioate (R04365, EC 2.3.1.117). Catalysed by 2,3,4,5-tetrahydropyridine-2,6-dicarboxylate N-succinyltransferase: KI388_02160.
Step 6: N-Succinyl-2-L-amino-6-oxoheptanedioate => N-Succinyl-LL-2,6-diaminoheptanedioate. Reaction R04475. No gene is listed for this step.
Step 7: N-Succinyl-LL-2,6-diaminoheptanedioate => LL-2,6-Diaminoheptanedioate. N-Succinyl-LL-2,6-diaminoheptanedioate + H2O <=> Succinate + LL-2,6-Diaminoheptanedioate (R02734, EC 3.5.1.18). Catalysed by succinyl-diaminopimelate desuccinylase: KI388_02145, KI388_14535.
Step 8: LL-2,6-Diaminoheptanedioate <=> meso-2,6-Diaminoheptanedioate (R02735, EC 5.1.1.7). Catalysed by diaminopimelate epimerase: dapF (KI388_02150).
Step 9: meso-2,6-Diaminoheptanedioate => L-Lysine. meso-2,6-Diaminoheptanedioate <=> L-Lysine + CO2 (R00451, EC 4.1.1.20). Catalysed by diaminopimelate decarboxylase: lysA (KI388_02155).

Methionine biosynthesis, aspartate => homoserine => methionine (module M00017, partly present):
Step 1: L-Aspartate => 4-Phospho-L-aspartate. Reaction R00480 (KI388_13530), as in step 1 of module M00018.
Step 2: 4-Phospho-L-aspartate => L-Aspartate 4-semialdehyde. Reaction R02291 (asd), as in step 2 of module M00018.
Step 3: L-Aspartate 4-semialdehyde => L-Homoserine. Reaction R01773 (KI388_14410), as in step 3 of module M00018. Alternatively: Reaction R01775 (KI388_14410), as in step 3 of module M00018.
Step 4: L-Homoserine => O-Succinyl-L-homoserine. Succinyl-CoA + L-Homoserine <=> CoA + O-Succinyl-L-homoserine (R01777, EC 2.3.1.46). Catalysed by homoserine O-acetyltransferase/O-succinyltransferase: metX (KI388_11940).
Step 5: O-Succinyl-L-homoserine => L-Cystathionine. Reaction R03260. No gene is listed for this step.
Step 6: From the product of step 3: L-Homoserine => O-Phospho-L-homoserine. Reaction R01771 (KI388_09235), as in step 4 of module M00018.
Step 7: O-Phospho-L-homoserine => L-Cystathionine. Reaction R13363. No gene is listed for this step.
Step 8: L-Cystathionine => L-Homocysteine. Reaction R01286. No gene is listed for this step.
Step 9: L-Homocysteine => L-Methionine. 5-Methyltetrahydropteroyltri-L-glutamate + L-Homocysteine <=> Tetrahydropteroyltri-L-glutamate + L-Methionine (R04405, EC 2.1.1.14). Catalysed by 5-methyltetrahydropteroyltriglutamate--homocysteine methyltransferase: KI388_03200, KI388_11045, KI388_11050.

Shikimate pathway, phosphoenolpyruvate + erythrose-4P => chorismate (module M00022, partly present):
Step 1: Phosphoenolpyruvate + D-Erythrose 4-phosphate => 2-Dehydro-3-deoxy-D-arabino-heptonate 7-phosphate. Reaction R01826. No gene is listed for this step.
Step 2: 2-Dehydro-3-deoxy-D-arabino-heptonate 7-phosphate => 3-Dehydroquinate. Reaction R03083. No gene is listed for this step.
Step 3: 3-Dehydroquinate => 3-Dehydroshikimate. 3-Dehydroquinate <=> 3-Dehydroshikimate + H2O (R03084, EC 4.2.1.10). Catalysed by 3-dehydroquinate dehydratase I: KI388_01600.
Step 4: 3-Dehydroshikimate => Shikimate. Shikimate + NADP+ <=> 3-Dehydroshikimate + NADPH + H+ (R02413, EC 1.1.1.25). Catalysed by shikimate dehydrogenase: KI388_01345.
Step 5: Shikimate => Shikimate 3-phosphate. ATP + Shikimate <=> ADP + Shikimate 3-phosphate (R02412, EC 2.7.1.71). Catalysed by shikimate kinase: KI388_09650.
Step 6: Shikimate 3-phosphate => 5-O-(1-Carboxyvinyl)-3-phosphoshikimate. Phosphoenolpyruvate + Shikimate 3-phosphate <=> Orthophosphate + 5-O-(1-Carboxyvinyl)-3-phosphoshikimate (R03460, EC 2.5.1.19). Catalysed by 3-phosphoshikimate 1-carboxyvinyltransferase: aroA (KI388_01945).
Step 7: 5-O-(1-Carboxyvinyl)-3-phosphoshikimate => Chorismate. 5-O-(1-Carboxyvinyl)-3-phosphoshikimate <=> Chorismate + Orthophosphate (R01714, EC 4.2.3.5). Catalysed by chorismate synthase: aroC (KI388_04660).

Lysine biosynthesis, mediated by LysW, 2-aminoadipate => lysine (module M00031, partly present):
Step 1: L-2-Aminoadipate => LysW-gamma-L-alpha-aminoadipate. Reaction R09775. No gene is listed for this step.
Step 2: LysW-gamma-L-alpha-aminoadipate => LysW-gamma-L-alpha-aminoadipyl 6-phosphate. LysW-gamma-L-alpha-aminoadipate + ATP <=> LysW-gamma-L-alpha-aminoadipyl 6-phosphate + ADP (R09776, EC 2.7.2.17). Catalysed by [amino group carrier protein]-L-2-aminoadipate/L-glutamate 6-kinase: KI388_13090.
Step 3: LysW-gamma-L-alpha-aminoadipyl 6-phosphate => LysW-gamma-L-alpha-aminoadipate 6-semialdehyde. LysW-gamma-L-alpha-aminoadipyl 6-phosphate + NADPH + H+ <=> LysW-gamma-L-alpha-aminoadipate 6-semialdehyde + NADP+ + Orthophosphate (R09777, EC 1.2.1.103). Catalysed by [amino group carrier protein]-6-phospho-L-2-aminoadipate/5-phospho-L-glutamate reductase: argC.
Step 4: LysW-gamma-L-alpha-aminoadipate 6-semialdehyde => LysW-gamma-L-lysine. LysW-gamma-L-alpha-aminoadipate 6-semialdehyde + L-Glutamate <=> LysW-gamma-L-lysine + 2-Oxoglutarate (R09778, EC 2.6.1.118). Catalysed by [amino-group carrier protein]-gamma-(L-lysyl/L-ornithyl)-L-glutamate aminotransferase: KI388_13095.
Step 5: LysW-gamma-L-lysine => L-Lysine. LysW-gamma-L-lysine + H2O <=> L-Lysine + alpha-Aminoadipate carrier protein LysW (R09779, EC 3.5.1.130). Catalysed by [amino group carrier protein]-lysine/ornithine hydrolase: KI388_13100.

Phenylalanine biosynthesis, chorismate => phenylpyruvate => phenylalanine (module M00024, partly present):
Step 1: Chorismate <=> Prephenate (R01715, EC 5.4.99.5). Catalysed by chorismate mutase: KI388_09645.
Step 2: Prephenate => Phenylpyruvate. Prephenate <=> Phenylpyruvate + H2O + CO2 (R01373, EC 4.2.1.51). Catalysed by prephenate dehydratase: pheA (KI388_00590).
Step 3: Phenylpyruvate => L-Phenylalanine. L-Phenylalanine + 2-Oxoglutarate <=> Phenylpyruvate + L-Glutamate (R00694, EC 2.6.1.1, 2.6.1.9). Catalysed by aspartate aminotransferase: KI388_02930; histidinol-phosphate aminotransferase: KI388_05095.

Tyrosine biosynthesis, chorismate => HPP => tyrosine (module M00025, partly present):
Step 1: Chorismate => Prephenate. Reaction R01715 (KI388_09645), as in step 1 of module M00024.
Step 2: Prephenate => 3-(4-Hydroxyphenyl)pyruvate. Prephenate + NAD+ <=> 3-(4-Hydroxyphenyl)pyruvate + CO2 + NADH + H+ (R01728, EC 1.3.1.12). Catalysed by prephenate dehydrogenase: KI388_03265.
Step 3: 3-(4-Hydroxyphenyl)pyruvate => L-Tyrosine. L-Tyrosine + 2-Oxoglutarate <=> 3-(4-Hydroxyphenyl)pyruvate + L-Glutamate (R00734, EC 2.6.1.1, 2.6.1.9). Catalysed by aspartate aminotransferase: KI388_02930; histidinol-phosphate aminotransferase: KI388_05095.

Serine biosynthesis, glycerate-3P => serine (module M00020, partly present):
Step 1: 3-Phospho-D-glycerate <=> 3-Phosphonooxypyruvate. 3-Phospho-D-glycerate + NAD+ <=> 3-Phosphonooxypyruvate + NADH + H+ (R01513, EC 1.1.1.95). Catalysed by D-3-phosphoglycerate dehydrogenase / 2-oxoglutarate reductase: KI388_00755, serA (KI388_13410).
Step 2: 3-Phosphonooxypyruvate <=> O-Phospho-L-serine. Reaction R04173. No gene is listed for this step.
Step 3: O-Phospho-L-serine => L-Serine. O-Phospho-L-serine + H2O <=> L-Serine + Orthophosphate (R00582, EC 3.1.3.3). Catalysed by phosphoserine phosphatase: serB (KI388_13155).

Further reactions:
  N-Acetyl-L-citrulline => L-Citrulline. N-Acetyl-L-citrulline + H2O <=> Acetate + L-Citrulline (R09107, EC 3.5.1.16). Catalysed by acetylornithine deacetylase: KI388_05575, KI388_13265.
  L-Threonine => 2-Oxobutanoate. L-Threonine <=> 2-Oxobutanoate + Ammonia (R00996, EC 4.3.1.19). Catalysed by threonine dehydratase: KI388_00600, KI388_15065.
  L-Methionine => S-Adenosyl-L-methionine. Orthophosphate + Diphosphate + S-Adenosyl-L-methionine <=> ATP + L-Methionine + H2O (R00177, EC 2.5.1.6). Catalysed by S-adenosylmethionine synthetase: KI388_06120.
  L-Homocysteine => L-Cystathionine. O-Acetyl-L-serine + L-Homocysteine <=> L-Cystathionine + Acetate (R10305, EC 2.5.1.134). Catalysed by cystathionine beta-synthase (O-acetyl-L-serine): KI388_04730.
  N-Acetylornithine => L-Ornithine. N-Acetylornithine + H2O <=> Acetate + L-Ornithine (R00669, EC 3.5.1.16). Catalysed by acetylornithine deacetylase: KI388_05575, KI388_13265.
  L-Arginine => L-Ornithine + Urea. L-Arginine + H2O <=> L-Ornithine + Urea (R00551, EC 3.5.3.1). Catalysed by arginase: rocF (KI388_02400).
  D-Ribulose 5-phosphate <=> D-Ribose 5-phosphate. D-Ribose 5-phosphate <=> D-Ribulose 5-phosphate (R01056, EC 5.3.1.6). Catalysed by ribose 5-phosphate isomerase A: rpiA (KI388_13015).
  D-Fructose 1,6-bisphosphate <=> D-Glyceraldehyde 3-phosphate. D-Fructose 1,6-bisphosphate <=> Glycerone phosphate + D-Glyceraldehyde 3-phosphate (R01068, EC 4.1.2.13). Catalysed by fructose-bisphosphate aldolase, class I: KI388_12250; fructose-bisphosphate aldolase / 2-amino-3,7-dideoxy-D-threo-hept-6-ulosonate synthase: KI388_05335.
  L-Arogenate => L-Phenylalanine. L-Arogenate <=> L-Phenylalanine + H2O + CO2 (R00691, EC 4.2.1.51). Catalysed by prephenate dehydratase: pheA.
  O-Acetyl-L-serine + Hydrogen sulfide => L-Cysteine. O-Acetyl-L-serine + Hydrogen sulfide <=> L-Cysteine + Acetate (R00897, EC 2.5.1.47). Catalysed by cysteine synthase: KI388_05970.
  D-Ribose 5-phosphate => 5-Phospho-alpha-D-ribose 1-diphosphate. ATP + D-Ribose 5-phosphate <=> AMP + 5-Phospho-alpha-D-ribose 1-diphosphate (R01049, EC 2.7.6.1). Catalysed by ribose-phosphate pyrophosphokinase: prs (KI388_09985).
  3-Methyl-2-oxobutanoic acid => alpha-Isopropylmalate. alpha-Isopropylmalate + CoA <=> Acetyl-CoA + 3-Methyl-2-oxobutanoic acid + H2O (R01213, EC 2.3.3.13). Catalysed by 2-isopropylmalate synthase: KI388_03675.
  alpha-Isopropylmalate => (2R,3S)-3-Isopropylmalate. (2R,3S)-3-Isopropylmalate <=> alpha-Isopropylmalate (R10170, EC 4.2.1.33). Catalysed by 3-isopropylmalate/(R)-2-methylmalate dehydratase large subunit: leuC; 3-isopropylmalate/(R)-2-methylmalate dehydratase small subunit: leuD.
  (2R,3S)-3-Isopropylmalate => 4-Methyl-2-oxopentanoate. (2R,3S)-3-Isopropylmalate + NAD+ <=> 4-Methyl-2-oxopentanoate + CO2 + NADH + H+ (R10052, EC 1.1.1.85). Catalysed by 3-isopropylmalate dehydrogenase: KI388_03705.
  L-Aspartate <=> Oxaloacetate. L-Aspartate + 2-Oxoglutarate <=> Oxaloacetate + L-Glutamate (R00355, EC 2.6.1.1). Catalysed by aspartate aminotransferase: KI388_02930.
  L-Aspartate => L-Asparagine. ATP + L-Aspartate + L-Glutamine + H2O <=> AMP + Diphosphate + L-Asparagine + L-Glutamate (R00578, EC 6.3.5.4). Catalysed by asparagine synthase (glutamine-hydrolysing): KI388_01690.
  L-Glutamate => L-Glutamine. ATP + L-Glutamate + Ammonia <=> ADP + Orthophosphate + L-Glutamine (R00253, EC 6.3.1.2). Catalysed by glutamine synthetase: glnA (KI388_12470).
  L-Threonine <=> Glycine. L-Threonine <=> Glycine + Acetaldehyde (R00751, EC 4.1.2.48). Catalysed by threonine aldolase: KI388_05295.
  Glycine <=> L-Serine. 5,10-Methylenetetrahydrofolate + Glycine + H2O <=> Tetrahydrofolate + L-Serine (R00945, EC 2.1.2.1). Catalysed by glycine hydroxymethyltransferase: KI388_10985.
  L-Serine => Pyruvate. L-Serine <=> Pyruvate + Ammonia (R00220, EC 4.3.1.19). Catalysed by threonine dehydratase: KI388_00600, KI388_15065.
  (S)-1-Pyrroline-5-carboxylate => L-Proline. L-Proline + NAD+ <=> (S)-1-Pyrroline-5-carboxylate + NADH + H+ (R01248, EC 1.5.1.2). Catalysed by pyrroline-5-carboxylate reductase: proC.
  O-Phospho-L-serine => L-Cysteine. O-Phospho-L-serine + Hydrogen sulfide <=> L-Cysteine + Orthophosphate (R07274, EC 2.5.1.47). Catalysed by cysteine synthase: KI388_05970.
  L-Histidinol => L-Histidine. L-Histidinol + 2 NAD+ + H2O <=> L-Histidine + 2 NADH + 2 H+ (R01158, EC 1.1.1.23). Catalysed by histidinol dehydrogenase: hisD.
  L-Leucine <=> 4-Methyl-2-oxopentanoate. L-Leucine + 2-Oxoglutarate <=> 4-Methyl-2-oxopentanoate + L-Glutamate (R01090, EC 2.6.1.42). Catalysed by branched-chain amino acid aminotransferase: KI388_01315, KI388_14765.

Modules complete in this genome:
  Valine/isoleucine biosynthesis, pyruvate => valine / 2-oxobutanoate => isoleucine (M00019)
  Tryptophan biosynthesis, chorismate => tryptophan (M00023)
  Histidine biosynthesis, PRPP => histidine (M00026)
  Citrate cycle, first carbon oxidation, oxaloacetate => 2-oxoglutarate (M00010)
  Glycolysis, core module involving three-carbon compounds (M00002)
  PRPP biosynthesis, ribose-5P => PRPP (M00005)
  Proline biosynthesis, glutamate => proline (M00015)
  Threonine biosynthesis, aspartate => homoserine => threonine (M00018)
  Ornithine biosynthesis, mediated by LysW, glutamate => ornithine (M00763)
  Isoleucine biosynthesis, pyruvate => 2-oxobutanoate (M00535)
  Isoleucine biosynthesis, threonine => 2-oxobutanoate => isoleucine (M00570)
  Leucine biosynthesis, 2-oxoisovalerate => 2-oxoisocaproate (M00432)
  Arginine biosynthesis, ornithine => arginine (M00844)
